GCA_000010425.1 (dienerlab/2026_strain_course): EXC-STARCH-N27
Organism: an organism or community that the file does not name
16 reactions and 8 genes.

1. ATP phosphohydrolase (protein-secreting), EC 7.1.2.2
   H2O + ATP -> Phosphate + H+ + ADP  (cytosol)
   Genes: AP009256_1_1484 or AP009256_1_1642 or AP009256_1_199

2. alpha-amylase, EC 3.2.1.1
   Starch <-> Dextrin  (cytosol)
   Genes: AP009256_1_1620 or AP009256_1_731

3. gamma-amylase (exo, acting on n=27 starch), EC 3.2.1.3
   26 H2O + starch (n=27, 3xalpha1-6, 23xalpha1-4)-e0 -> 27 D-Glucose  (extracellular space)

4. Pullulanase (exo, acting on n27-Starch with 3 alpha1-4 bonds), EC 3.2.1.41
   3 H2O + starch (n=27, 3xalpha1-6, 23xalpha1-4)-e0 -> 2 Amylotriose + Maltotridecaose-e0 + Maltooctaose-e0  (extracellular space)
   Genes: AP009256_1_731

5. ATP phosphohydrolase (disaccharide-importing), EC 7.5.2.1
   H2O [cytosol] + ATP [cytosol] + Amylotriose [extracellular space] -> Phosphate [cytosol] + H+ [cytosol] + ADP [cytosol] + Amylotriose [cytosol]
   Genes: AP009256_1_1642 or AP009256_1_199

6. alpha or beta glcosidase (acting on maltooctaose), EC 3.2.1.1
   3 H2O + Maltooctaose-e0 -> 4 Maltose  (extracellular space)
   Genes: AP009256_1_1620 or AP009256_1_731

7. Maltose-ABC transport, EC 3.6.3.18, 3.6.3.19, 3.A.1.1.-
   H2O [cytosol] + ATP [cytosol] + Maltose [extracellular space] -> Phosphate [cytosol] + H+ [cytosol] + Maltose [cytosol] + ADP [cytosol]
   Genes: AP009256_1_1010 or AP009256_1_1100 or AP009256_1_1133 or AP009256_1_1642 or AP009256_1_199

8. gamma-amylase (exo, acting on Maltooctaose), EC 3.2.1.3
   7 H2O + Maltooctaose-e0 -> 8 D-Glucose  (extracellular space)

9. alpha or beta glcosidase (acting on maltotridecaose), EC 3.2.1.1
   6 H2O + Maltotridecaose-e0 -> D-Glucose + 6 Maltose  (extracellular space)
   Genes: AP009256_1_1620 or AP009256_1_731

10. gamma-amylase (exo, acting on maltotridecaose), EC 3.2.1.3
   12 H2O + Maltotridecaose-e0 -> 13 D-Glucose  (extracellular space)

11. Pullulanase (exo, acting on n19-Starch with 3 alpha1-4 bonds), EC 3.2.1.41
   3 H2O + starch (n=19, 3xalpha1-6, 15xalpha1-4)-e0 -> 2 D-Glucose + Maltohexaose-e0 + Maltoundecaose-e0  (extracellular space)
   Genes: AP009256_1_731

12. alpha or beta glcosidase (acting on maltoundecaose), EC 3.2.1.1
   5 H2O + Maltoundecaose-e0 -> D-Glucose + 5 Maltose  (extracellular space)
   Genes: AP009256_1_1620 or AP009256_1_731

13. gamma-amylase (exo, acting on Maltoundecaose), EC 3.2.1.3
   10 H2O + Maltoundecaose-e0 -> 11 D-Glucose  (extracellular space)

14. alpha or beta glcosidase (acting on maltohexose), EC 3.2.1.1
   2 H2O + Maltohexaose-e0 -> 3 Maltose  (extracellular space)
   Genes: AP009256_1_1620 or AP009256_1_731

15. gamma-amylase (exo, acting on Maltohexaose), EC 3.2.1.3
   5 H2O + Maltohexaose-e0 -> 6 D-Glucose  (extracellular space)

16. gamma-amylase (exo, acting on n=19 starch), EC 3.2.1.3
   18 H2O + starch (n=19, 3xalpha1-6, 15xalpha1-4)-e0 -> 19 D-Glucose  (extracellular space)